Redox Metabolism in an organism or community that the file does not name
Subsystem of SRR9205987.asm1 (Gibbons-Lab/2021_microbiome_course_data), a genome-scale metabolic model of an organism or community that the file does not name. It holds 4 reactions and 4 genes.
The model file names no subsystems; reactions are grouped by the subsystem or pathway that their identifiers have in BiGG, VMH, KEGG or MetaCyc, so a group may be only a fragment of its pathway.

1. CYTBD2
   2 H+ [cytosol] + Menaquinol 8 [cytosol] + 0.5 O2 [cytosol] => H2O [cytosol] + 2 H+ [extracellular space] + Menaquinone 8 [cytosol]
   Genes: k141_27_15 and k141_3_145

2. Nitronate Monooxygenase
   Ethanolamine + Reduced FMN + O2 => Acetaldehyde + FMN C17H19N4O9P + Nitrite + 6 H+  (cytosol)
   Genes: k141_19_20

3. CMCBTFL
   Carboxymycobactin T (R=8 carbon, final carbon is carboxyl group) [cytosol] + Iron (Fe3+) [extracellular space] => Iron(III) chelated carboxymycobactin T (R=8 carbon, final carbon is carboxyl group) [cytosol]
   Genes: k141_9_35

4. CMCBTFU
   Iron(III) chelated carboxymycobactin T (R=8 carbon, final carbon is carboxyl group) => Carboxymycobactin T (R=8 carbon, final carbon is carboxyl group) + Iron (Fe3+) + H+  (cytosol)
   Genes: k141_9_35